Cardiolipin Biosynthesis CL(18:0/16:0/20:4(5Z,8Z,11Z,14Z)/16:0) (SMP0027953, PW028830)

Organism: Homo sapiens
Category: Metabolite Pathway / Metabolic

Description
Cardiolipin (CL) is an important component of the inner mitochondrial membrane where it constitutes about 20% of the total lipid composition. It is essential for the optimal function of numerous enzymes that are involved in mitochondrial energy metabolism. (Wikipedia) Cardiolipin biosynthesis occurs mainly in the mitochondria, but there also exists an alternative synthesis route for CDP-diacylglycerol that takes place in the endoplasmic reticulum. This second route may supplement this pathway. All membrane-localized enzymes are coloured dark green in the image. First, dihydroxyacetone phosphate (or glycerone phosphate) from glycolysis is used by the cytosolic enzyme glycerol-3-phosphate dehydrogenase [NAD(+)] to synthesize sn-glycerol 3-phosphate. Second, the mitochondrial outer membrane enzyme glycerol-3-phosphate acyltransferase esterifies an acyl-group to the sn-1 position of sn-glycerol 3-phosphate to form 1-acyl-sn-glycerol 3-phosphate (lysophosphatidic acid or LPA). Third, the enzyme 1-acyl-sn-glycerol-3-phosphate acyltransferase converts LPA into phosphatidic acid (PA or 1,2-diacyl-sn-glycerol 3-phosphate) by esterifying an acyl-group to the sn-2 position of the glycerol backbone. PA is then transferred to the inner mitochondrial membrane to continue cardiolipin synthesis. Fourth, magnesium-dependent phosphatidate cytidylyltransferase catalyzes the conversion of PA into CDP-diacylglycerol. Fifth, CDP-diacylglycerol--glycerol-3-phosphate 3-phosphatidyltransferase synthesizes phosphatidylglycerophosphate (PGP). Sixth, phosphatidylglycerophosphatase and protein-tyrosine phosphatase dephosphorylates PGP to form phosphatidylglycerol (PG). Last, cardiolipin synthase catalyzes the synthesis of cardiolipin by transferring a phosphatidyl group from a second CDP-diacylglycerol to PG. It requires a divalent metal cation cofactor.

Steps
1. NADH + Dihydroxyacetone phosphate + Hydrogen Ion => NAD + Glycerol 3-phosphate; catalyst: Glycerol-3-phosphate dehydrogenase [NAD(+)], cytoplasmic (GPD1)
2. Stearoyl-CoA + Glycerol 3-phosphate => Coenzyme A + LPA(18:0/0:0); catalyst: Glycerol-3-phosphate acyltransferase 1, mitochondrial (GPAM)
3. LPA(18:0/0:0) + Palmityl-CoA => Coenzyme A + PA(18:0/16:0); catalyst: 1-acyl-sn-glycerol-3-phosphate acyltransferase epsilon (AGPAT5)
4. Cytidine triphosphate + PA(18:0/16:0) => Pyrophosphate + CDP-DG(18:0/16:0); catalyst: Phosphatidate cytidylyltransferase 2 (CDS2); EC 2.7.7.41
5. CDP-DG(18:0/16:0) + Glycerol 3-phosphate => Cytidine monophosphate + PGP(18:0/16:0); catalyst: CDP-diacylglycerol--glycerol-3-phosphate 3-phosphatidyltransferase, mitochondrial (PGS1); EC 2.7.8.5
6. Water + PGP(18:0/16:0) => PG(18:0/16:0) + Phosphate; catalyst: Phosphatidylglycerophosphatase and protein-tyrosine phosphatase 1 (PTPMT1)
7. PG(18:0/16:0) + CDP-DG(20:4(5Z,8Z,11Z,14Z)/16:0) => Cytidine monophosphate + CL(18:0/16:0/20:4(5Z,8Z,11Z,14Z)/16:0); catalyst: Cardiolipin synthase (CRLS1)

Linked pathways
Glycolysis via Dihydroxyacetone phosphate

Proteins
Phosphatidate cytidylyltransferase 2 (CDS2, O95674); Cardiolipin synthase (CRLS1, Q9UJA2); CDP-diacylglycerol--glycerol-3-phosphate 3-phosphatidyltransferase, mitochondrial (PGS1, Q32NB8); Glycerol-3-phosphate acyltransferase 1, mitochondrial (GPAM, Q9HCL2); Glycerol-3-phosphate dehydrogenase [NAD(+)], cytoplasmic (GPD1, P21695); Phosphatidylglycerophosphatase and protein-tyrosine phosphatase 1 (PTPMT1, Q8WUK0); 1-acyl-sn-glycerol-3-phosphate acyltransferase epsilon (AGPAT5, Q9NUQ2)

Metabolites
CDP-DG(18:0/16:0); CDP-DG(20:4(5Z,8Z,11Z,14Z)/16:0); CL(18:0/16:0/20:4(5Z,8Z,11Z,14Z)/16:0); Coenzyme A; Cytidine monophosphate; Cytidine triphosphate; Dihydroxyacetone phosphate; Glycerol 3-phosphate; Hydrogen Ion; LPA(18:0/0:0); NAD; NADH; PA(18:0/16:0); PG(18:0/16:0); PGP(18:0/16:0); Palmityl-CoA; Phosphate; Pyrophosphate; Stearoyl-CoA; Water

References
PMID 16678169, PMID 21173190, PMID 22409430, PMID 18238778, PMID 16460752, PMID 24549054, PMID 7772607, PMID 14702039, PMID 17974005